Path2Models BMID000000141671: Riboflavin metabolism
Organism: Streptococcus dysgalactiae subsp. equisimilis (strain GGS_124)
4 reactions and 2 genes.
The model assigns no subsystems; reactions are grouped by the KEGG pathway of their KEGG reaction, so a group may be only a fragment of its pathway. Arrows are two-way because the pipeline did not curate directions.

reaction | equation | compartment | EC | gene rule | PMID
ATP:FMN adenylyltransferase | H(+) + ATP + flavin mononucleotide ⇌ diphosphate(3-) + FAD | intracellular | 2.7.7.2 | SDEG_1067 | -
riboflavin-5-phosphate phosphohydrolase (acid optimum) | H2O + flavin mononucleotide ⇌ riboflavin + phosphate | intracellular | 3.1.3.-, 3.1.3.2 | SDEG_1259 | -
ATP:riboflavin 5'-phosphotransferase | H(+) + flavin mononucleotide + ADP ⇌ riboflavin + ATP | intracellular | 2.7.1.26 | SDEG_1067 | -
CTP:riboflavin 5'-phosphotransferase | H(+) + CDP + flavin mononucleotide ⇌ riboflavin + CTP(3-) | intracellular | 2.7.1.161 | SDEG_1067 | -